One subsystem of The Consensus Genome-Scale Metabolic Model of Yeast (hongzhonglu/digital_cell_course), a genome-scale metabolic model of Saccharomyces cerevisiae S288C: 24 reactions and 28 genes.

reaction | equation | compartment | EC | gene rule | PMID
5'-methylthioadenosine phosphorylase | 5'-S-methyl-5'-thioadenosine + phosphate => adenine + S-methyl-5-thio-alpha-D-ribose 1-phosphate | cytoplasm | 2.4.2.28 | MEU1 | 14506228
5-methylthioribose-1-phosphate isomerase | S-methyl-5-thio-alpha-D-ribose 1-phosphate <=> S-methyl-5-thio-D-ribulose 1-phosphate | cytoplasm | - | MRI1 | 14506228
5-methylthio-5-deoxy-D-ribulose 1-phosphate dehydratase | S-methyl-5-thio-D-ribulose 1-phosphate => 5-(methylsulfanyl)-2,3-dioxopentyl phosphate + H2O | cytoplasm | - | MDE1 | 14506228
2,3-diketo-5-methylthio-1-phosphopentane degradation reaction | 5-(methylsulfanyl)-2,3-dioxopentyl phosphate + 3 H2O => 4-methylthio-2-oxobutanoate + formate + 6 H+ + phosphate | cytoplasm | 1.13.11.54, 3.1.3.77 | UTR4 and ADI1 | 14506228
2-keto-4-methylthiobutyrate transamination | 4-methylthio-2-oxobutanoate + L-glutamate => 2-oxoglutarate + L-methionine | cytoplasm | - | BAT1 or BAT2 or ARO8 or ARO9 | 14506228
2-aminobutanoate:2-oxoglutarate aminotransferase | 2-oxobutanoate + L-glutamate <=> 2-oxoglutarate + 2-aminobutanoate | cytoplasm | 2.6.1.42 | - | -
methionine adenosyltransferase | ATP + H2O + L-methionine => diphosphate + phosphate + S-adenosyl-L-methionine | cytoplasm | 2.5.1.6 | SAM2 or SAM1 | 194884
diphthine synthase | 2-(3-amino-3-carboxypropyl)-L-histidine + S-adenosyl-L-methionine => 2-[3-carboxy-3-(methylammonio)propyl]-L-histidine + H+ + S-adenosyl-L-homocysteine | cytoplasm | 2.1.1.314 | DPH5 | 1508200
adenosylhomocysteinase | H2O + S-adenosyl-L-homocysteine => adenosine + L-homocysteine | cytoplasm | 3.3.1.1 | SAH1 | 15556636
homocysteine S-methyltransferase | L-homocysteine + S-adenosyl-L-methionine => H+ + L-methionine + S-adenosyl-L-homocysteine | cytoplasm | 2.1.1.10 | MHT1 or SAM4 | 11013242
N-Acyl-Aliphatic-L-Amino Acid Amidohydrolase | H2O + N(alpha)-acetyl-L-methionine <=> acetate + L-methionine | cytoplasm | 3.5.1.14 | - | -
methionine synthase | 5-methyltetrahydrofolate + L-homocysteine => L-methionine + THF | cytoplasm | 2.1.1.14 | MET6 | 16083849
O4-succinyl-L-homoserine:hydrogen sulfide S-(3-amino-3-carboxypropyl)transferase; O-succinyl-L-homoserine succinate-lyase (adding hydrogen sulfide) | hydrogen sulfide + O-succinyl-L-homoserine <=> L-homocysteine + succinate | cytoplasm | 2.5.1.-, 2.5.1.48 | STR2 or HSU1 or YML082W | -
O-succinylhomoserine lyase (L-cysteine) | L-cysteine + O-succinyl-L-homoserine <=> H+ + L-cystathionine + succinate | cytoplasm | 4.4.1.1 | HSU1 or YML082W or CYS3 | 8511969
cystathionine b-lyase | H2O + L-cystathionine => ammonium + L-homocysteine + pyruvate | cytoplasm | 4.4.1.8 | IRC7 or STR3 | 10922376
cystathionine g-lyase | H2O + L-cystathionine => 2-oxobutanoate + ammonium + L-cysteine | cytoplasm | 4.4.1.1 | CYS3 | 1577698
cystathionine gamma-synthase | L-cysteine + O-acetyl-L-homoserine => acetate + H+ + L-cystathionine | cytoplasm | 2.5.1.48 | STR2 | 10821189
Amino-Acid N-Acetyltransferase | CoA + H+ + N-acetyl-L-cysteine <=> acetyl-CoA + L-cysteine | cytoplasm | - | - | -
homoserine O-trans-acetylase | acetyl-CoA + L-homoserine => CoA + O-acetyl-L-homoserine | cytoplasm | 2.3.1.31 | MET2 | 16232856
serine O-acetyltransferase | acetyl-CoA + L-serine => CoA + O-acetyl-L-serine | cytoplasm | - | ARD1 and NAT1 and NAT5 | 8335636
O-Succinyl-L-homoserine succinate-lyase (deaminating; 2-oxobutanoate-forming) | H2O + O-succinyl-L-homoserine => 2-oxobutanoate + ammonium + H+ + succinate | cytoplasm | 2.5.1.48 | HSU1 or YML082W | -
Iron sulfur cluster assembly protein 2, mitochondrial (Iron sulfur cluster scaffold protein 2) | S-sulfanyl-[L-cysteine desulfurase] + [disordered-form [Fe-S] cluster scaffold protein] => S-sulfanyl-[cysteine desulfurase]-[disordered-form scaffold protein] complex | mitochondrion | - | ISU2 or ISU1 | -
3-Sulfino-L-alanine 4-carboxy-lyase | H2O + 3-sulfino-L-alanine => H+ + L-alanine + sulphite | cytoplasm | 3.13.1.- | - | -
L-cysteate bisulfite-lyase (deaminating) | H2O + L-cysteate => ammonium + H+ + pyruvate + sulphite | cytoplasm | 4.4.1.25 | - | -

Subsystem: Cysteine and methionine metabolism